Biosynthesis of ansamycins in Thermus thermophilus (strain HB27 / ATCC BAA-163 / DSM 7039)
Subsystem of Path2Models BMID000000140556, a genome-scale metabolic model of Thermus thermophilus (strain HB27 / ATCC BAA-163 / DSM 7039). It holds 1 reaction and 1 gene.
The model assigns no subsystems; reactions are grouped by the KEGG pathway of their KEGG reaction, so a group may be only a fragment of its pathway. Arrows are two-way because the pipeline did not curate directions.

1. sedoheptulose-7-phosphate:D-glyceraldehyde-3-phosphate glycolaldehydetransferase (MNXR60191_i), EC 2.2.1.-, 2.2.1.1
   sedoheptulose 7-phosphate(2-) + 1-deoxy-1-imino-D-erythrose 4-phosphate <=> 3-amino-3-deoxy-D-fructose 6-phosphate + D-ribose 5-phosphate  (intracellular)
   Genes: TTC1896